One subsystem of blankName (MetNetComp/sbml2escher), a genome-scale metabolic model of Homo sapiens: 4 reactions and 2 genes.

reaction | equation | compartment | EC | gene rule | PMID
MAR08613 | 2 aquacob(III)alamin + NADH → 2 cob(II)alamin + H+ + 2 H2O + NAD+ | cytosol | - | - | -
Methionine Synthase | cob(II)alamin + SAM → SAH + Methylcobalamin | cytosol | 2.1.1.13 | - | 10377254
ATP:cob(I)alamin Co-beta-adenosyltransferase | cob(II)alamin + NADH ⇌ cob(I)alamin + H+ + NAD+ | mitochondria | 2.5.1.17 | MMAB or MMAA | -
ATP:cob(I)alamin Co-beta-adenosyltransferase | ATP + cob(I)alamin + H+ ⇌ cobamide-coenzyme + triphosphate | mitochondria | 2.5.1.17 | MMAB or MMAA | -

Genes: MMAB, MMAA

Subsystem: Vitamin B12 metabolism